iSF1195 (SBRG/bigg_models): Anaplerotic Reactions
Organism: an organism or community that the file does not name
8 reactions and 9 genes.

1. Isocitrate lyase, EC 4.1.3.1
   Isocitrate -> Glyoxylate + Succinate  (cytosol)
   Genes: SF4081

2. Malate synthase, EC 2.3.3.9
   Glyoxylate + Acetyl-CoA + H2O -> CoA + H+ + L-Malate  (cytosol)
   Genes: SF3015

3. Malic enzyme (NAD), EC 1.1.1.38, 1.1.1.39
   NAD+ + L-Malate -> NADH + Pyruvate + CO2  (cytosol)
   Genes: SF1746

4. Malic enzyme (NADP), EC 1.1.1.40
   NADP+ + L-Malate -> NADPH + CO2 + Pyruvate  (cytosol)
   Genes: SF2505

5. Inorganic diphosphatase, EC 3.6.1.1
   Diphosphate + H2O -> H+ + 2 Phosphate  (cytosol)
   Genes: SF2767 or SF4264 or SF2546

6. Inorganic triphosphatase, EC 3.6.1.25
   Inorganic triphosphate + H2O -> Phosphate + Diphosphate + H+  (cytosol)
   Genes: SF2546 or SF2767

7. Phosphoenolpyruvate carboxylase, EC 4.1.1.31
   CO2 + Phosphoenolpyruvate + H2O -> Phosphate + H+ + Oxaloacetate  (cytosol)
   Genes: SF4033

8. Phosphoenolpyruvate carboxykinase, EC 4.1.1.49
   ATP + Oxaloacetate -> CO2 + Phosphoenolpyruvate + ADP  (cytosol)
   Genes: SF3422

Genes: SF4081, SF3015, SF1746, SF2505, SF2767, SF4264, SF2546, SF4033, SF3422